One subsystem of iHeri (maureencarey/paradigm), a genome-scale metabolic model of an organism or community that the file does not name: 9 reactions and 6 genes.
The model file names no subsystems; reactions are grouped by the subsystem or pathway that their identifiers have in BiGG, VMH, KEGG or MetaCyc, so a group may be only a fragment of its pathway.

- Beta D glucose 6 phosphate -> D-Fructose 6-phosphate in the cytoplasm. Glucose 6 phosphate isomerase (EC 5.3.1.9), no gene assigned. KEGG R03321; MetaNetX MNXR99910.
- 3-Phospho-D-glyceroyl phosphate -> 2 3 Disphospho D glycerate + H+ in the cytoplasm. Diphosphoglyceromutase (EC 5.4.2.4), no gene assigned. Rhea 17766, 17768; KEGG R01662; MetaNetX MNXR107112.
- D-Glucose 6-phosphate -> D-Fructose 6-phosphate in the cytoplasm. Glucose-6-phosphate isomerase (EC 5.3.1.9), no gene assigned. MetaNetX MNXR102535.
- Beta D glucose 6 phosphate -> Beta-D-Fructose 6-phosphate in the cytoplasm. Glucose-6-phosphate isomerase (g6p-B) (EC 5.3.1.9), no gene assigned. KEGG R03321; MetaNetX MNXR99910.
- Glycerol 3-phosphate + NAD+ -> Dihydroxyacetone phosphate + H+ + NADH in the cytoplasm. Sn-Glycerol-3-phosphate:NAD+ 2-oxidoreductase Glycerophospholipid metabolism EC:1.1.1.8 (EC 1.1.1.94), encoded by A0H76_2152 or A0H76_268 or A0H76_1741. Rhea 11095, 11092; KEGG R00842; MetaNetX MNXR99876.
- D-Glycerate 2-phosphate -> 3-Phospho-D-glycerate in the cytoplasm. Phosphoglycerate mutase (EC 5.4.2.1, 5.4.2.12, 5.4.2.11), no gene assigned. Rhea 15904, 15901; KEGG R01518; MetaNetX MNXR102547.
- 3-Phospho-D-glycerate -> D-Glycerate 2-phosphate in the cytoplasm. Phosphoglycerate mutase, flagellar (EC 5.4.2.1, 5.4.2.12, 5.4.2.11), encoded by A0H76_1326. Rhea 15904, 15901; KEGG R01518; MetaNetX MNXR102547.
- D-Glycerate 2-phosphate -> H2O + Phosphoenolpyruvate in the cytoplasm. Enolase (EC 4.2.1.11), encoded by A0H76_1141 or A0H76_2575. Rhea 10165, 10164; KEGG R00658; MetaNetX MNXR97932.
- 3-Phospho-D-glycerate -> D-Glycerate 2-phosphate in the cytoplasm. Phosphoglycerate mutase, mitochondria (EC 5.4.2.1, 5.4.2.12, 5.4.2.11), encoded by A0H76_1326. Rhea 15904, 15901; KEGG R01518; MetaNetX MNXR102547.

Subsystem: Glycolysis / Gluconeogenesis